Metabolic pathways - Phytophthora infestans (part 7 of 8)
KEGG pathway pif01100
Organism: Phytophthora infestans (Eukaryotes > Protists > Stramenopiles > Oomycetes)
Projected from a reference pathway through KEGG orthologs, so not all of it need apply to this organism.

Further reactions
* NAD+ <=> Nicotinamide. NAD+ + Protein N6-acetyl-L-lysine + H2O <=> Nicotinamide + Protein lysine + O-Acetyl-ADP-ribose + H+ (R10634, EC 2.3.1.286). Catalysed by NAD-dependent protein deacetylase sirtuin 1: PITG_06363, PITG_10164; NAD-dependent protein deacetylase sirtuin 6: PITG_00718.
* dGDP <=> dGTP. dGTP + Pyruvate <=> dGDP + Phosphoenolpyruvate (R01858, EC 2.7.1.40). Catalysed by pyruvate kinase: PITG_02757, PITG_07405, PITG_09393, PITG_09394, PITG_09400.
* dGDP <=> dGMP. ATP + dGMP <=> ADP + dGDP (R02090, EC 2.7.4.8). Catalysed by guanylate kinase: PITG_11013.
* dCDP <=> dCMP. ATP + dCMP <=> ADP + dCDP (R01665, EC 2.7.4.14). Catalysed by UMP-CMP kinase: PITG_00765.
* Links Enzyme N6-(lipoyl)lysine + 4-Methyl-2-oxopentanoate and [Dihydrolipoyllysine-residue (2-methylpropanoyl)transferase] S-(3-methylbutanoyl)dihydrolipoyllysine. 4-Methyl-2-oxopentanoate + Enzyme N6-(lipoyl)lysine <=> [Dihydrolipoyllysine-residue (2-methylpropanoyl)transferase] S-(3-methylbutanoyl)dihydrolipoyllysine + CO2 (R01702, EC 1.2.4.4). Catalysed by 2-oxoisovalerate dehydrogenase E1 component subunit alpha: PITG_11161; 2-oxoisovalerate dehydrogenase E1 component subunit beta: PITG_00451.
* 1,4-beta-D-Mannan <=> D-Mannose. 1,4-beta-D-Mannan + (n-1) H2O <=> n D-Mannose (R01332, EC 3.2.1.78). Catalysed by mannan endo-1,4-beta-mannosidase: PITG_09185, PITG_09192.
* Formate <=> CO2. Formate + NAD+ <=> H+ + CO2 + NADH (R00519, EC 1.17.1.9). Catalysed by formate dehydrogenase: PITG_13448.
* 4-Guanidinobutanoate <=> 4-Aminobutanoate. L-Arginine + 4-Aminobutanoate <=> L-Ornithine + 4-Guanidinobutanoate (R01989, EC 2.1.4.1). Catalysed by glycine amidinotransferase: PITG_05117.
* D-Arginine <=> 5-Guanidino-2-oxopentanoate. D-Arginine + H2O + Oxygen <=> 5-Guanidino-2-oxopentanoate + Ammonia + Hydrogen peroxide (R02923, EC 1.4.3.3). Catalysed by D-amino-acid oxidase: PITG_08110, PITG_08125.
* Pyridoxamine phosphate <=> Pyridoxamine. ATP + Pyridoxamine <=> ADP + Pyridoxamine phosphate (R02493, EC 2.7.1.35). Catalysed by pyridoxine kinase: PITG_17330.
* D-Gluconic acid <=> D-Glucono-1,5-lactone. D-Glucono-1,5-lactone + H2O <=> D-Gluconic acid (R01519, EC 3.1.1.17). Catalysed by gluconolactonase: PITG_02129, PITG_04624, PITG_21468.
* O-Phospho-L-serine <=> L-Cysteine. O-Phospho-L-serine + Hydrogen sulfide <=> L-Cysteine + Orthophosphate (R07274, EC 2.5.1.47). Catalysed by cysteine synthase: PITG_06265, PITG_06267, PITG_12725, PITG_12727, PITG_22764.
* Androstenedione <=> 5alpha-Androstane-3,17-dione. 5alpha-Androstane-3,17-dione + NADP+ <=> Androstenedione + NADPH + H+ (R10242, EC 1.3.1.22). Catalysed by 3-oxo-5-alpha-steroid 4-dehydrogenase 3 / polyprenol reductase: PITG_09474.
* Estrone <=> Estradiol-17beta. Estradiol-17beta + NAD+ <=> Estrone + NADH + H+ (R02352, EC 1.1.1.62). Catalysed by 17beta-estradiol 17-dehydrogenase / very-long-chain 3-oxoacyl-CoA reductase: PITG_00127.
* Estriol <=> 16alpha-Hydroxyestrone. Estriol + NAD+ <=> 16alpha-Hydroxyestrone + NADH + H+ (R04681, EC 1.1.1.62). Catalysed by 17beta-estradiol 17-dehydrogenase / very-long-chain 3-oxoacyl-CoA reductase: PITG_00127.
* Estriol <=> 16alpha-Hydroxyestrone. Estriol + NADP+ <=> 16alpha-Hydroxyestrone + NADPH + H+ (R04682, EC 1.1.1.62). Catalysed by 17beta-estradiol 17-dehydrogenase / very-long-chain 3-oxoacyl-CoA reductase: PITG_00127.
* Estrone <=> Estradiol-17beta. Estradiol-17beta + NADP+ <=> Estrone + NADPH + H+ (R02353, EC 1.1.1.62). Catalysed by 17beta-estradiol 17-dehydrogenase / very-long-chain 3-oxoacyl-CoA reductase: PITG_00127.
* Thymidine <=> dTMP. ATP + Thymidine <=> ADP + dTMP (R01567, EC 2.7.1.21). Catalysed by thymidine kinase: PITG_01742.
* Thymidine <=> dTMP. dTMP + H2O <=> Thymidine + Orthophosphate (R01569, EC 3.1.3.5, 3.1.3.89). Catalysed by 5'-nucleotidase: PITG_06352, PITG_07911; 5'-deoxynucleotidase: PITG_20762.
* 8-Amino-7-oxononanoate <=> 7,8-Diaminononanoate. Spermidine + 8-Amino-7-oxononanoate <=> N-(3-Aminopropyl)-4-aminobutanal + 7,8-Diaminononanoate (R13517, EC 2.6.1.127). Catalysed by bifunctional dethiobiotin synthetase / spermidine---8-amino-7-oxononanoate transaminase: PITG_06454.
* 7,8-Diaminononanoate <=> 8-Amino-7-(carboxyamino)nonanoate. 7,8-Diaminononanoate + CO2 <=> 8-Amino-7-(carboxyamino)nonanoate (R12933, EC 6.3.3.3). Catalysed by bifunctional dethiobiotin synthetase / spermidine---8-amino-7-oxononanoate transaminase: PITG_06454.
* Biotin <=> Biotinyl-5'-AMP. ATP + Biotin <=> Diphosphate + Biotinyl-5'-AMP (R01074, EC 6.3.4.10, 6.3.4.11, 6.3.4.15, 6.3.4.9). Catalysed by biotin---protein ligase: PITG_12194.
* Biotinyl-5'-AMP <=> Holo-[carboxylase]. Biotinyl-5'-AMP + Apo-[carboxylase] <=> AMP + Holo-[carboxylase] (R05145, EC 6.3.4.10, 6.3.4.11, 6.3.4.15, 6.3.4.9). Catalysed by biotin---protein ligase: PITG_12194.
* Urea <=> HCO3-. Urea + 2 H2O <=> HCO3- + 2 Ammonia (R13420, EC 3.5.1.5). Catalysed by urease: PITG_00636.
* HCO3- <=> CO2. HCO3- + H+ <=> CO2 + H2O (R10092, EC 4.2.1.1). Catalysed by carbonic anhydrase: PITG_00673, PITG_00674, PITG_00682; carbonic anhydrase: PITG_01908, PITG_08497, PITG_14412, PITG_17842, PITG_17846, PITG_17848, PITG_18284, PITG_21980, PITG_21981.
* Starch <=> Dextrin. Starch <=> Dextrin + Maltose (R02112, EC 3.2.1.1). Catalysed by alpha-amylase: PITG_05526.
* Maltodextrin <=> Maltose. Maltodextrin + H2O <=> Maltose (R11262, EC 3.2.1.1). Catalysed by alpha-amylase: PITG_05526.
* Maltose <=> D-Glucose. Maltose + H2O <=> 2 D-Glucose (R00028, EC 3.2.1.20). Catalysed by lysosomal alpha-glucosidase: PITG_10846.
* S-Adenosyl-L-homocysteine <=> S-Inosyl-L-homocysteine. S-Adenosyl-L-homocysteine + H2O <=> S-Inosyl-L-homocysteine + Ammonia (R00193, EC 3.5.4.28). Catalysed by 5-methylthioadenosine/S-adenosylhomocysteine deaminase: PITG_03605, PITG_08142.
* 6-Lactoyl-5,6,7,8-tetrahydropterin <=> Tetrahydrobiopterin. Tetrahydrobiopterin + NADP+ <=> 6-Lactoyl-5,6,7,8-tetrahydropterin + NADPH + H+ (R01813, EC 1.1.1.153). Catalysed by sepiapterin reductase: PITG_11445, PITG_15704.
* 7,8-Dihydrobiopterin <=> Sepiapterin. 7,8-Dihydrobiopterin + NADP+ <=> Sepiapterin + NADPH + H+ (R02975, EC 1.1.1.153). Catalysed by sepiapterin reductase: PITG_11445, PITG_15704.
* Tetrahydrobiopterin <=> 4a-Hydroxytetrahydrobiopterin. L-Phenylalanine + Tetrahydrobiopterin + Oxygen <=> L-Tyrosine + 4a-Hydroxytetrahydrobiopterin (R07211, EC 1.14.16.1). Catalysed by phenylalanine-4-hydroxylase: PITG_02210.
* 4a-Hydroxytetrahydrobiopterin <=> Dihydrobiopterin. 4a-Hydroxytetrahydrobiopterin <=> Dihydrobiopterin + H2O (R04734, EC 4.2.1.96). Catalysed by 4a-hydroxytetrahydrobiopterin dehydratase: PITG_05850, PITG_05851, PITG_05853, PITG_13586.
* 6-(1'-Hydroxy-2'-oxopropyl)-tetrahydropterin <=> 6-Pyruvoyltetrahydropterin. 6-(1'-Hydroxy-2'-oxopropyl)-tetrahydropterin + NADP+ <=> 6-Pyruvoyltetrahydropterin + NADPH + H+ (R11763, EC 1.1.1.153). Catalysed by sepiapterin reductase: PITG_11445, PITG_15704.
* Naringenin <=> Naringenin 7-O-beta-D-glucoside. Naringenin 7-O-beta-D-glucoside + H2O <=> Naringenin + beta-D-Glucose (R13081, EC 3.2.1.21). Catalysed by beta-glucosidase: PITG_03135, PITG_03136, PITG_03140, PITG_03141, PITG_03213, PITG_03411, PITG_05065, PITG_05066, PITG_06563, PITG_15905, PITG_16558, PITG_16559, PITG_17546, PITG_18069, PITG_21046, PITG_22095.
* Very-long-chain acyl-CoA <=> Very-long-chain trans-2,3-dehydroacyl-CoA. Very-long-chain acyl-CoA + NADP+ <=> Very-long-chain trans-2,3-dehydroacyl-CoA + NADPH + H+ (R10828, EC 1.3.1.93). Catalysed by very-long-chain enoyl-CoA reductase: PITG_04333.
* (S)-4-Hydroxymandelonitrile <=> Dhurrin. Dhurrin + H2O <=> (S)-4-Hydroxymandelonitrile + beta-D-Glucose (R10035, EC 3.2.1.21). Catalysed by beta-glucosidase: PITG_15791; beta-glucosidase: PITG_03135, PITG_03136, PITG_03140, PITG_03141, PITG_03213, PITG_03411, PITG_05065, PITG_05066, PITG_06563, PITG_15905, PITG_16558, PITG_16559, PITG_17546, PITG_18069, PITG_21046, PITG_22095.
* Sphinganine <=> Sphinganine 1-phosphate. ATP + Sphinganine <=> ADP + Sphinganine 1-phosphate (R02976, EC 2.7.1.91). Catalysed by sphingosine kinase: PITG_13546.
* Sphinganine 1-phosphate <=> Ethanolamine phosphate. Sphinganine 1-phosphate <=> Ethanolamine phosphate + Hexadecanal (R02464, EC 4.1.2.27). Catalysed by sphinganine-1-phosphate aldolase: PITG_00380.
* Sphinganine <=> Dihydroceramide. Dihydroceramide + H2O <=> Fatty acid + Sphinganine (R06518, EC 3.5.1.23). Catalysed by dihydroceramidase: PITG_10138, PITG_10139; neutral ceramidase: PITG_00324, PITG_05770.
* Phytosphingosine <=> Phytoceramide. Phytoceramide + H2O <=> Fatty acid + Phytosphingosine (R06528, EC 3.5.1.23). Catalysed by neutral ceramidase: PITG_00324, PITG_05770.
* Sphingosine <=> Psychosine. UDP-alpha-D-galactose + Sphingosine <=> UDP + Psychosine (R01928, EC 2.4.1.47). Catalysed by ceramide galactosyltransferase: PITG_05764.
* N-Acylsphingosine <=> Glucosylceramide. Glucosylceramide + H2O <=> D-Glucose + N-Acylsphingosine (R01498, EC 3.2.1.45). Catalysed by glucosylceramidase: PITG_04207, PITG_04254, PITG_04255, PITG_08000, PITG_08001, PITG_08002, PITG_08004, PITG_08191, PITG_09101, PITG_17500, PITG_17501, PITG_17506, PITG_17507, PITG_17508, PITG_17509, PITG_19939.
* N-Acylsphingosine <=> Sphingomyelin. Sphingomyelin + H2O <=> N-Acylsphingosine + Choline phosphate (R02541, EC 3.1.4.12). Catalysed by sphingomyelin phosphodiesterase 2: PITG_06556.
* S-(Hydroxymethyl)glutathione <=> S-Formylglutathione. S-(Hydroxymethyl)glutathione + NAD+ <=> S-Formylglutathione + NADH + H+ (R06983, EC 1.1.1.284). Catalysed by S-(hydroxymethyl)glutathione dehydrogenase / alcohol dehydrogenase: PITG_05373.
* Molybdoenzyme molybdenum cofactor <=> Thio-molybdenum cofactor. Molybdoenzyme molybdenum cofactor + L-Cysteine + Reduced acceptor + H+ <=> Thio-molybdenum cofactor + L-Alanine + H2O + Acceptor (R11583, EC 2.8.1.9). Catalysed by molybdenum cofactor sulfurtransferase: PITG_04515.
* Dopamine <=> 3-Methoxytyramine. S-Adenosyl-L-methionine + Dopamine <=> S-Adenosyl-L-homocysteine + 3-Methoxytyramine (R04301, EC 2.1.1.6). Catalysed by catechol O-methyltransferase: PITG_14084, PITG_14529, PITG_18501.
* Homovanillate <=> 3,4-Dihydroxyphenylacetate. S-Adenosyl-L-methionine + 3,4-Dihydroxyphenylacetate <=> S-Adenosyl-L-homocysteine + Homovanillate (R03304, EC 2.1.1.6). Catalysed by catechol O-methyltransferase: PITG_14084, PITG_14529, PITG_18501.
* 5-Oxoproline <=> L-Glutamate. ATP + 5-Oxoproline + 2 H2O <=> ADP + Orthophosphate + L-Glutamate (R00251, EC 3.5.2.9). Catalysed by 5-oxoprolinase (ATP-hydrolysing): PITG_02344.
* Propanoate <=> Propanoyl-CoA. ATP + Propanoate + CoA <=> AMP + Diphosphate + Propanoyl-CoA (R00925, EC 6.2.1.1). Catalysed by acetyl-CoA synthetase: PITG_00719, PITG_00720, PITG_00721.
* D-Tagatose 6-phosphate <=> D-Tagatose 1,6-bisphosphate. D-Tagatose 6-phosphate + ATP <=> D-Tagatose 1,6-bisphosphate + ADP (R03236, EC 2.7.1.11). Catalysed by 6-phosphofructokinase 1: PITG_03598.
* D-Tagatose 6-phosphate <=> D-Tagatose 1,6-bisphosphate. CTP + D-Tagatose 6-phosphate <=> CDP + D-Tagatose 1,6-bisphosphate (R03237, EC 2.7.1.11). Catalysed by 6-phosphofructokinase 1: PITG_03598.
* D-Tagatose 6-phosphate <=> D-Tagatose 1,6-bisphosphate. UTP + D-Tagatose 6-phosphate <=> UDP + D-Tagatose 1,6-bisphosphate (R03238, EC 2.7.1.11). Catalysed by 6-phosphofructokinase 1: PITG_03598.
* D-Tagatose 6-phosphate <=> D-Tagatose 1,6-bisphosphate. ITP + D-Tagatose 6-phosphate <=> IDP + D-Tagatose 1,6-bisphosphate (R03239, EC 2.7.1.11). Catalysed by 6-phosphofructokinase 1: PITG_03598.
* myo-Inositol 4-phosphate <=> myo-Inositol. myo-Inositol 4-phosphate + H2O <=> myo-Inositol + Orthophosphate (R01186, EC 3.1.3.25). Catalysed by myo-inositol-1(or 4)-monophosphatase: PITG_09566.
* D-myo-Inositol 1,4,5-trisphosphate <=> 1D-myo-Inositol 1,3,4,5-tetrakisphosphate. 1D-myo-Inositol 1,3,4,5-tetrakisphosphate + H2O <=> D-myo-Inositol 1,4,5-trisphosphate + Orthophosphate (R03434, EC 3.1.3.62). Catalysed by multiple inositol-polyphosphate phosphatase / 2,3-bisphosphoglycerate 3-phosphatase: PITG_02776, PITG_02783.
* 1D-myo-Inositol 1,3,4,5-tetrakisphosphate <=> 1D-myo-Inositol 1,3,4-trisphosphate. ATP + 1D-myo-Inositol 1,3,4-trisphosphate <=> ADP + 1D-myo-Inositol 1,3,4,5-tetrakisphosphate (R03428, EC 2.7.1.159). Catalysed by inositol-1,3,4-trisphosphate 5/6-kinase / inositol-tetrakisphosphate 1-kinase: PITG_12275.
* D-myo-Inositol 1,4,5-trisphosphate <=> 1D-myo-Inositol 1,4,5,6-tetrakisphosphate. ATP + D-myo-Inositol 1,4,5-trisphosphate <=> ADP + 1D-myo-Inositol 1,4,5,6-tetrakisphosphate (R05800, EC 2.7.1.151). Catalysed by inositol-polyphosphate multikinase: PITG_04822.
* 1D-myo-Inositol 1,4,5,6-tetrakisphosphate <=> 1D-myo-Inositol 1,3,4,5,6-pentakisphosphate. ATP + 1D-myo-Inositol 1,4,5,6-tetrakisphosphate <=> ADP + 1D-myo-Inositol 1,3,4,5,6-pentakisphosphate (R05801, EC 2.7.1.151). Catalysed by inositol-polyphosphate multikinase: PITG_04822.
* 4-Aminobutyraldehyde <=> 4-Aminobutanoate. 4-Aminobutyraldehyde + NADP+ + H2O <=> 4-Aminobutanoate + NADPH + H+ (R01986, EC 1.2.1.3). Catalysed by aldehyde dehydrogenase (NAD+): PITG_01253, PITG_10940, PITG_11229, PITG_11605, PITG_18012; aldehyde dehydrogenase family 7 member A1: PITG_05462.
* 4-Aminobutyraldehyde <=> 4-Aminobutanoate. 4-Aminobutyraldehyde + NAD+ + H2O <=> 4-Aminobutanoate + NADH + H+ (R02549, EC 1.2.1.3). Catalysed by aldehyde dehydrogenase (NAD+): PITG_01253, PITG_10940, PITG_11229, PITG_11605, PITG_18012; aldehyde dehydrogenase family 7 member A1: PITG_05462.
* Spermidine <=> Putrescine. Spermidine + Oxygen + H2O <=> Putrescine + 3-Aminopropanal + Hydrogen peroxide (R09077, EC 1.5.3.17). Catalysed by polyamine oxidase: PITG_04877.
* L-Adrenaline <=> L-Metanephrine. S-Adenosyl-L-methionine + L-Adrenaline <=> S-Adenosyl-L-homocysteine + L-Metanephrine (R02920, EC 2.1.1.6). Catalysed by catechol O-methyltransferase: PITG_14084, PITG_14529, PITG_18501.
* 3,4-Dihydroxymandelaldehyde <=> 3,4-Dihydroxyphenylethyleneglycol. 3,4-Dihydroxyphenylethyleneglycol + NAD+ <=> 3,4-Dihydroxymandelaldehyde + NADH + H+ (R04880, EC 1.1.1.1). Catalysed by S-(hydroxymethyl)glutathione dehydrogenase / alcohol dehydrogenase: PITG_05373; alcohol dehydrogenase, propanol-preferring: PITG_10290, PITG_10292, PITG_10293, PITG_11293, PITG_11294, PITG_11295.
* 3,4-Dihydroxyphenylethyleneglycol <=> 3-Methoxy-4-hydroxyphenylethyleneglycol. S-Adenosyl-L-methionine + 3,4-Dihydroxyphenylethyleneglycol <=> S-Adenosyl-L-homocysteine + 3-Methoxy-4-hydroxyphenylethyleneglycol (R04881, EC 2.1.1.6). Catalysed by catechol O-methyltransferase: PITG_14084, PITG_14529, PITG_18501.
* 3,4-Dihydroxymandelate <=> 3-Methoxy-4-hydroxymandelate. S-Adenosyl-L-methionine + 3,4-Dihydroxymandelate <=> S-Adenosyl-L-homocysteine + 3-Methoxy-4-hydroxymandelate (R04887, EC 2.1.1.6). Catalysed by catechol O-methyltransferase: PITG_14084, PITG_14529, PITG_18501.
* L-Noradrenaline <=> L-Normetanephrine. S-Adenosyl-L-methionine + L-Noradrenaline <=> S-Adenosyl-L-homocysteine + L-Normetanephrine (R02534, EC 2.1.1.6). Catalysed by catechol O-methyltransferase: PITG_14084, PITG_14529, PITG_18501.
* Creatinine <=> N-Methylhydantoin. Creatinine + H2O <=> N-Methylhydantoin + Ammonia (R02922, EC 3.5.4.21). Catalysed by cytosine/creatinine deaminase: PITG_15494.
* L-Glutamate 5-semialdehyde <=> L-Glutamate. L-Glutamate 5-semialdehyde + NAD+ + H2O <=> L-Glutamate + NADH + H+ (R00245, EC 1.2.1.88). Catalysed by 1-pyrroline-5-carboxylate dehydrogenase: PITG_00034.
* alpha-D-Galactose 1-phosphate <=> UDP-alpha-D-galactose. UTP + alpha-D-Galactose 1-phosphate <=> Diphosphate + UDP-alpha-D-galactose (R00502, EC 2.7.7.64). Catalysed by UDP-sugar pyrophosphorylase: PITG_10315.
* Raffinose <=> Melibiose. Raffinose + H2O <=> Melibiose + D-Fructose (R02410, EC 3.2.1.26). Catalysed by beta-fructofuranosidase: PITG_14237, PITG_14238.
* Stachyose <=> D-Gal alpha 1->6D-Gal alpha 1->6D-Glucose. Stachyose + H2O <=> D-Gal alpha 1->6D-Gal alpha 1->6D-Glucose + D-Fructose (R03635, EC 3.2.1.26). Catalysed by beta-fructofuranosidase: PITG_14237, PITG_14238.
* 1-Alkyl-2-acylglycerol <=> 1-Alkyl-2-acylglycerophosphoethanolamine. CDP-ethanolamine + 1-Alkyl-2-acylglycerol <=> CMP + 1-Alkyl-2-acylglycerophosphoethanolamine (R06364, EC 2.7.8.1). Catalysed by ethanolaminephosphotransferase: PITG_02842, PITG_12106, PITG_18007.
* sn-Glycerol 3-phosphate <=> Glycerone phosphate. sn-Glycerol 3-phosphate + NAD+ <=> Glycerone phosphate + NADH + H+ (R00842, EC 1.1.1.8). Catalysed by glycerol-3-phosphate dehydrogenase (NAD+): PITG_04065, PITG_05696, PITG_05701.
* sn-Glycerol 3-phosphate <=> Glycerone phosphate. sn-Glycerol 3-phosphate + FAD <=> Glycerone phosphate + FADH2 (R00848, EC 1.1.5.3). Catalysed by glycerol-3-phosphate dehydrogenase: PITG_06719.
* Acylglycerone phosphate <=> O-Alkylglycerone phosphate. Acylglycerone phosphate + Long-chain alcohol <=> O-Alkylglycerone phosphate + Long-chain acid anion (R04311, EC 2.5.1.26). Catalysed by alkyldihydroxyacetonephosphate synthase: PITG_04062.
* 2-Acetyl-1-alkyl-sn-glycero-3-phosphocholine <=> 1-Organyl-2-lyso-sn-glycero-3-phosphocholine. Acetyl-CoA + 1-Organyl-2-lyso-sn-glycero-3-phosphocholine <=> CoA + 2-Acetyl-1-alkyl-sn-glycero-3-phosphocholine (R03437, EC 2.3.1.67). Catalysed by lysophosphatidylcholine acyltransferase / lyso-PAF acetyltransferase: PITG_18374; lysophospholipid acyltransferase: PITG_01330, PITG_01332, PITG_07077.
* 1-Organyl-2-lyso-sn-glycero-3-phosphocholine <=> 1-Radyl-2-acyl-sn-glycero-3-phosphocholine. Acyl-CoA + 1-Organyl-2-lyso-sn-glycero-3-phosphocholine <=> CoA + 1-Radyl-2-acyl-sn-glycero-3-phosphocholine (R03438, EC 2.3.1.23). Catalysed by lysophosphatidylcholine acyltransferase / lyso-PAF acetyltransferase: PITG_18374.
* 1-Organyl-2-lyso-sn-glycero-3-phosphocholine <=> 1-Radyl-2-acyl-sn-glycero-3-phosphocholine. 1-Radyl-2-acyl-sn-glycero-3-phosphocholine + H2O <=> 1-Organyl-2-lyso-sn-glycero-3-phosphocholine + Carboxylate (R07387, EC 3.1.1.4). Catalysed by secretory phospholipase A2: PITG_07638, PITG_14669; TAG lipase / steryl ester hydrolase / phospholipase A2 / LPA acyltransferase: PITG_02766, PITG_03002, PITG_09954, PITG_19790.
* 2-Acetyl-1-alkyl-sn-glycero-3-phosphocholine <=> 1-Organyl-2-lyso-sn-glycero-3-phosphocholine. 2-Acetyl-1-alkyl-sn-glycero-3-phosphocholine + H2O <=> 1-Organyl-2-lyso-sn-glycero-3-phosphocholine + Acetate (R04452, EC 3.1.1.47). Catalysed by platelet-activating factor acetylhydrolase: PITG_20138.
* 1,2-Diacyl-sn-glycerol <=> Phosphatidate. ATP + 1,2-Diacyl-sn-glycerol <=> ADP + Phosphatidate (R02240, EC 2.7.1.107). Catalysed by diacylglycerol kinase (ATP): PITG_13736.
* 1,2-Diacyl-sn-glycerol <=> Triacylglycerol. Phospholipid + 1,2-Diacyl-sn-glycerol <=> Lysophospholipid + Triacylglycerol (R05333, EC 2.3.1.158). Catalysed by phospholipid:diacylglycerol acyltransferase: PITG_11965.
* cis-4-Hydroxy-D-proline <=> 1-Pyrroline-4-hydroxy-2-carboxylate. cis-4-Hydroxy-D-proline + Oxygen <=> 1-Pyrroline-4-hydroxy-2-carboxylate + Hydrogen peroxide (R04221, EC 1.4.3.3). Catalysed by D-amino-acid oxidase: PITG_08110, PITG_08125.
* 1-Aminocyclopropane-1-carboxylate <=> 2-Oxobutanoate. 1-Aminocyclopropane-1-carboxylate + H2O <=> 2-Oxobutanoate + Ammonia (R00997, EC 3.5.99.7). Catalysed by 1-aminocyclopropane-1-carboxylate deaminase: PITG_05347.
* Ethylene oxide <=> Ethylene glycol. Ethylene oxide + H2O <=> Ethylene glycol (R05842, EC 3.3.2.10). Catalysed by soluble epoxide hydrolase / lipid-phosphate phosphatase: PITG_11920, PITG_11922, PITG_15955, PITG_15956.
* Phytic acid <=> 1-Diphosinositol pentakisphosphate. ATP + Phytic acid <=> ADP + 1-Diphosinositol pentakisphosphate (R05799, EC 2.7.4.24). Catalysed by inositol-hexakisphosphate/diphosphoinositol-pentakisphosphate 1-kinase: PITG_03590, PITG_17745.
* 5-PP-InsP5 <=> 1D-myo-Inositol 1,5-bis(diphosphate) 2,3,4,6-tetrakisphosphate. ATP + 5-PP-InsP5 <=> ADP + 1D-myo-Inositol 1,5-bis(diphosphate) 2,3,4,6-tetrakisphosphate (R08964, EC 2.7.4.24). Catalysed by inositol-hexakisphosphate/diphosphoinositol-pentakisphosphate 1-kinase: PITG_03590, PITG_17745.
* 1-Acylglycerol <=> 1,2-Diacyl-sn-glycerol. Acyl-CoA + 1-Acylglycerol <=> CoA + 1,2-Diacyl-sn-glycerol (R03755, EC 2.3.1.22). Catalysed by 2-acylglycerol O-acyltransferase 1: PITG_19730.
* 1-Acylglycerol <=> 1,2-Diacyl-sn-glycerol. 2,3-Dehydroacyl-CoA + 1-Acylglycerol <=> CoA + 1,2-Diacyl-sn-glycerol (R03756, EC 2.3.1.22). Catalysed by 2-acylglycerol O-acyltransferase 1: PITG_19730.
* Pectate <=> D-Galacturonate. Pectate + H2O <=> D-Galacturonate + Pectate (R01982, EC 3.2.1.15). Catalysed by polygalacturonase: PITG_10255, PITG_10880, PITG_16822, PITG_16824, PITG_16825, PITG_17899, PITG_19455, PITG_19619, PITG_19620, PITG_19623, PITG_19624, PITG_19625, PITG_19634, PITG_19637, PITG_19649, PITG_19653, PITG_19985, PITG_21245, PITG_21247, PITG_21248, PITG_21925.
* Pectate <=> 4-(4-Deoxy-alpha-D-gluc-4-enuronosyl)-D-galacturonate. Pectate <=> 4-(4-Deoxy-alpha-D-gluc-4-enuronosyl)-D-galacturonate + Pectate (R02361, EC 4.2.2.2). Catalysed by pectate lyase: PITG_04668, PITG_08632, PITG_08633, PITG_08634, PITG_08635, PITG_08638, PITG_08646, PITG_08647, PITG_09254, PITG_09255, PITG_09256, PITG_09257, PITG_09258, PITG_09259, PITG_10424, PITG_12828, PITG_12829, PITG_14167, PITG_14168, PITG_14287, PITG_14288, PITG_15296, PITG_15299, PITG_16160, PITG_17207, PITG_17208, PITG_17210, PITG_18477, PITG_18478, PITG_18482, PITG_19366, PITG_21714, PITG_22166, PITG_22227.
* Phosphatidylethanolamine <=> Phosphatidate. Phosphatidylethanolamine + H2O <=> Ethanolamine + Phosphatidate (R02051, EC 3.1.4.4). Catalysed by phospholipase D1/2: PITG_00284, PITG_00923, PITG_03651, PITG_06994, PITG_10563, PITG_10568, PITG_10572, PITG_12806, PITG_21129, PITG_22809; phospholipase D3/4: PITG_18185.
* Phosphatidylethanolamine <=> Phosphatidylserine. Phosphatidylethanolamine + L-Serine <=> Phosphatidylserine + Ethanolamine (R07376, EC 2.7.8.29). Catalysed by phosphatidylserine synthase 2: PITG_00570, PITG_14699.
* CDP-diacylglycerol <=> Phosphatidylglycerophosphate. CDP-diacylglycerol + sn-Glycerol 3-phosphate <=> CMP + Phosphatidylglycerophosphate (R01801, EC 2.7.8.5). Catalysed by CDP-diacylglycerol---glycerol-3-phosphate 3-phosphatidyltransferase: PITG_14966.
* Phosphatidylglycerophosphate <=> Phosphatidylglycerol. Phosphatidylglycerophosphate + H2O <=> Phosphatidylglycerol + Orthophosphate (R02029, EC 3.1.3.27). Catalysed by phosphatidylglycerophosphatase: PITG_03404.
* CDP-diacylglycerol + Phosphatidylglycerol <=> Cardiolipin. Phosphatidylglycerol + CDP-diacylglycerol <=> Cardiolipin + CMP (R02030, EC 2.7.8.41). Catalysed by cardiolipin synthase (CMP-forming): PITG_17041.
* D-Glucose 6-phosphate <=> D-Glucose. ATP + D-Glucose <=> ADP + D-Glucose 6-phosphate (R00299, EC 2.7.1.2). Catalysed by glucokinase: PITG_06015, PITG_06016, PITG_06019, PITG_06021, PITG_21313.
* D-Glucose 6-phosphate <=> D-Fructose 6-phosphate (R00771, EC 5.3.1.9). Catalysed by glucose-6-phosphate isomerase: PITG_01862.
* D-Glucose 6-phosphate <=> 1D-myo-Inositol 3-phosphate (R07324, EC 5.5.1.4). Catalysed by myo-inositol-1-phosphate synthase: PITG_01700.
* D-Ornithine <=> 5-Amino-2-oxopentanoic acid. D-Ornithine + H2O + Oxygen <=> 5-Amino-2-oxopentanoic acid + Ammonia + Hydrogen peroxide (R02457, EC 1.4.3.3). Catalysed by D-amino-acid oxidase: PITG_08110, PITG_08125.
* Glutathione <=> Cys-Gly. Glutathione + H2O <=> Cys-Gly + L-Glutamate (R00494, EC 3.4.19.13). Catalysed by gamma-glutamyltranspeptidase / glutathione hydrolase: PITG_00754, PITG_00757.
* Cys-Gly <=> Glycine + L-Cysteine. Cys-Gly + H2O <=> L-Cysteine + Glycine (R00899, EC 3.4.11.1, 3.4.11.2). Catalysed by leucyl aminopeptidase: PITG_04838; aminopeptidase N: PITG_01616, PITG_01619.
* Glutathione <=> (5-L-Glutamyl)-L-amino acid. Glutathione + L-Amino acid <=> Cys-Gly + (5-L-Glutamyl)-L-amino acid (R01262, EC 2.3.2.2). Catalysed by gamma-glutamyltranspeptidase / glutathione hydrolase: PITG_00754, PITG_00757.
* Glutathione <=> R-S-Glutathione. RX + Glutathione <=> Halide + R-S-Glutathione (R03522, EC 2.5.1.18). Catalysed by glutathione S-transferase: PITG_00564, PITG_00565, PITG_12834, PITG_12949, PITG_12958, PITG_12959, PITG_12989, PITG_12990; prostaglandin-H2 D-isomerase / glutathione transferase: PITG_03228, PITG_03229, PITG_05577, PITG_05580, PITG_05581, PITG_05582, PITG_05583, PITG_09238, PITG_22257.
* R-S-Glutathione <=> R-S-Cysteinylglycine. R-S-Glutathione + H2O <=> R-S-Cysteinylglycine + L-Glutamate (R03916, EC 2.3.2.2). Catalysed by gamma-glutamyltranspeptidase / glutathione hydrolase: PITG_00754, PITG_00757.
* R-S-Cysteinylglycine <=> S-Substituted L-cysteine. R-S-Cysteinylglycine + H2O <=> S-Substituted L-cysteine + Glycine (R04951, EC 3.4.11.1, 3.4.11.2). Catalysed by leucyl aminopeptidase: PITG_04838; aminopeptidase N: PITG_01616, PITG_01619.
* Glutathione disulfide <=> Glutathione. 2 Glutathione + NADP+ <=> Glutathione disulfide + NADPH + H+ (R00115, EC 1.8.1.7). Catalysed by glutathione reductase (NADPH): PITG_13427, PITG_14083.
* Glutathione <=> 5-Oxoproline + Cys-Gly. Glutathione <=> Cys-Gly + 5-Oxoproline (R11861, EC 4.3.2.7). Catalysed by glutathione-specific gamma-glutamylcyclotransferase: PITG_03340.
* Glutathione disulfide <=> Glutathione. Hydrogen peroxide + 2 Glutathione <=> Glutathione disulfide + 2 H2O (R00274, EC 1.11.1.9). Catalysed by glutathione peroxidase: PITG_02192, PITG_14641, PITG_18311.
* Dolichyl diphosphate <=> Dolichyl phosphate. Dolichyl diphosphate + H2O <=> Dolichyl phosphate + Orthophosphate (R01004, EC 3.6.1.43). Catalysed by dolichyldiphosphatase: PITG_09990, PITG_09991.
* Peptide <=> L-Proline. Peptide + H2O <=> L-Proline + Peptide (R00135, EC 3.4.11.5). Catalysed by proline iminopeptidase: PITG_06896.
* L-Asparagine <=> L-Aspartate. L-Asparagine + H2O <=> L-Aspartate + Ammonia (R00485, EC 3.5.1.1). Catalysed by L-asparaginase: PITG_10270.
* L-Asparagine <=> L-Aspartate. ATP + L-Aspartate + L-Glutamine + H2O <=> AMP + Diphosphate + L-Asparagine + L-Glutamate (R00578, EC 6.3.5.4). Catalysed by asparagine synthase (glutamine-hydrolysing): PITG_13399.
* IDP <=> IMP. IDP + H2O <=> IMP + Orthophosphate (R00961, EC 3.6.1.6). Catalysed by soluble calcium-activated nucleotidase 1: PITG_20792.
* ITP <=> IMP. ITP + H2O <=> IMP + Diphosphate (R00720, EC 3.6.1.66). Catalysed by XTP/dITP diphosphohydrolase: PITG_03601.
* ITP <=> IDP. ATP + IDP <=> ADP + ITP (R00722, EC 2.7.4.6). Catalysed by nucleoside-diphosphate kinase: PITG_03634, PITG_08761, PITG_09596; adenylate/nucleoside-diphosphate kinase: PITG_03296.
* Ethanol <=> Acetaldehyde. Ethanol + NADP+ <=> Acetaldehyde + NADPH + H+ (R00746, EC 1.1.1.2). Catalysed by alcohol dehydrogenase (NADP+): PITG_00972, PITG_02188, PITG_08842, PITG_08843, PITG_08844, PITG_08845, PITG_08846, PITG_08850, PITG_08866, PITG_08867, PITG_08869, PITG_10855, PITG_11623, PITG_17046, PITG_21743, PITG_21744.
* Ethanol <=> Acetaldehyde. Ethanol + NAD+ <=> Acetaldehyde + NADH + H+ (R00754, EC 1.1.1.1). Catalysed by S-(hydroxymethyl)glutathione dehydrogenase / alcohol dehydrogenase: PITG_05373; alcohol dehydrogenase, propanol-preferring: PITG_10290, PITG_10292, PITG_10293, PITG_11293, PITG_11294, PITG_11295.
* Dolichyl phosphate D-mannose <=> GDP-mannose + Dolichyl phosphate. GDP-mannose + Dolichyl phosphate <=> GDP + Dolichyl phosphate D-mannose (R01009, EC 2.4.1.83). Catalysed by dolichol-phosphate mannosyltransferase: PITG_09937; dolichol phosphate-mannose biosynthesis regulatory protein: PITG_14909; dolichol-phosphate mannosyltransferase subunit 3: PITG_14597.
* D-Ribose <=> D-Ribose 5-phosphate. ATP + D-Ribose <=> ADP + D-Ribose 5-phosphate (R01051, EC 2.7.1.15). Catalysed by ribokinase: PITG_03919, PITG_03920.
* ADP-ribose <=> D-Ribose 5-phosphate. ADP-ribose + H2O <=> AMP + D-Ribose 5-phosphate (R01054, EC 3.6.1.13, 3.6.1.53). Catalysed by manganese-dependent ADP-ribose/CDP-alcohol diphosphatase: PITG_00701.
* 2-Oxosuccinamate <=> Oxaloacetate. 2-Oxosuccinamate + H2O <=> Oxaloacetate + Ammonia (R00348, EC 3.5.1.3). Catalysed by omega-amidase: PITG_05539.
* Acyl-[acyl-carrier protein] <=> trans-2,3-Dehydroacyl-[acyl-carrier protein]. Acyl-[acyl-carrier protein] + NADP+ <=> trans-2,3-Dehydroacyl-[acyl-carrier protein] + NADPH + H+ (R01404, EC 1.3.1.-). Catalysed by mitochondrial enoyl-[acyl-carrier protein] reductase / trans-2-enoyl-CoA reductase: PITG_15045.
* 5-Methylcytosine <=> Thymine. 5-Methylcytosine + H2O <=> Thymine + Ammonia (R01411, EC 3.5.4.1). Catalysed by cytosine/creatinine deaminase: PITG_15494.
* D-Xylose <=> D-Xylonolactone. D-Xylose + NADP+ <=> D-Xylonolactone + NADPH + H+ (R01430, EC 1.1.1.179). Catalysed by dihydrodiol dehydrogenase / D-xylose 1-dehydrogenase (NADP): PITG_14355, PITG_14356, PITG_14357, PITG_14358, PITG_18534, PITG_18535, PITG_18536, PITG_18537.
* D-Xylose <=> D-Xylulose (R01432, EC 5.3.1.5). Catalysed by xylose isomerase: PITG_07905.
* alpha-D-Xylose 1-phosphate <=> UDP-D-xylose. UTP + alpha-D-Xylose 1-phosphate <=> Diphosphate + UDP-D-xylose (R01471, EC 2.7.7.64). Catalysed by UDP-sugar pyrophosphorylase: PITG_10315.
* Cob(I)alamin <=> Cobamide coenzyme. ATP + Cob(I)alamin <=> Triphosphate + Cobamide coenzyme (R01492, EC 2.5.1.17). Catalysed by cob(I)alamin adenosyltransferase: PITG_19474.
* Deoxycytidine <=> dCMP. dCMP + H2O <=> Deoxycytidine + Orthophosphate (R01664, EC 3.1.3.5, 3.1.3.89). Catalysed by 5'-nucleotidase: PITG_06352, PITG_07911; 5'-deoxynucleotidase: PITG_20762.
* (R)-S-Lactoylglutathione <=> (R)-Lactate. (R)-S-Lactoylglutathione + H2O <=> Glutathione + (R)-Lactate (R01736, EC 3.1.2.6). Catalysed by hydroxyacylglutathione hydrolase: PITG_01689, PITG_12946.
* O-Acetyl-L-homoserine <=> L-Homoserine. Acetyl-CoA + L-Homoserine <=> CoA + O-Acetyl-L-homoserine (R01776, EC 2.3.1.31). Catalysed by homoserine O-acetyltransferase/O-succinyltransferase: PITG_10301.
* Sedoheptulose <=> Sedoheptulose 7-phosphate. ATP + Sedoheptulose <=> ADP + Sedoheptulose 7-phosphate (R01844, EC 2.7.1.14). Catalysed by sedoheptulokinase: PITG_12674.
* O-Acetyl-L-homoserine <=> L-Homocysteine. O-Acetyl-L-homoserine + Thiosulfate + Thioredoxin + H+ <=> L-Homocysteine + Sulfite + Thioredoxin disulfide + Acetate (R02026). Catalysed by cystathionine gamma-synthase: PITG_04466.
